PROTEIN MODIFICATION in an organism or community that the file does not name
Subsystem of reduced_model_S36 (LewisLabUCSD/iCHO3K), a genome-scale metabolic model of an organism or community that the file does not name. It holds 3 reactions and 199 genes.

1. [Protein ADP-Ribosylarginine] Hydrolase
   h2o + protein-omega-n-(adenosine-5'-diphosphate-d-ribosyl)-l-arginine → protein-l-arginine + adpribose c15h21n5o14p2  (cytosol)
   Genes: Adprh

2. Receptor Protein-Tyrosine Kinase
   atp c10h12n5o13p3 + protein-tyrosine → adp c10h12n5o10p2 + protein tyrosine phosphate  (cytosol)
   Genes: Fgr or Matk or Dyrk4 or Btk or Fyn or Clk1 or Insrr or Musk or Map2k3 or Flt4 or Epha3 or Ros1 or Styk1 or Tnk2 or Ltk or Erbb3 or Map2k4 or Tie1 or Fgfr2 or Fgfr3 or Tesk2 or Epha8 or LOC100774072 or Map2k7 or Fgfr1 or Tyro3 or Jak2 or Abl1 or Ptk6 or Hck or Bmx or Flt1 or Csk or Dyrk1b or Tyk2 or Jak3 or Met or Ephb6 or Tesk1 or LOC100771767 or Frk or LOC100774485 or Ttk or Clk4 or Itk or Pdgfrb or LOC100767740 or Epha4 or Tek or Ptk2b or Flt3 or Map2k2 or Dyrk2 or Kdr or Ephb2 or Pdgfra or Epha7 or Tec or Blk or Map2k5 or Igf1r or Ntrk3 or Erbb2 or Lmtk3 or Epha2 or Abl2 or Dyrk3 or Epha5 or Egfr or Epha1 or Fer or Mertk or Ephb1 or Kit or Dyrk1a or Fgfr4 or Jak1 or Ddr2 or Mst1r or Lmtk2 or Syk or Ret or Axl or Spryd3 or Pbk or Ror2 or Ptk2 or Alk or Insr or Peak1 or Tnk1 or Clk2 or Erbb4 or Clk3 or Prag1 or Fes or Csf1r or Ephb3 or Lck or Epha10 or Ror1 or Ephb4 or Src or Ntrk1 or Ddr1 or Lyn

3. Protein-Tyrosine-Phosphate Phosphohydrolase
   h2o + protein tyrosine phosphate → phosphate + protein-tyrosine  (cytosol)
   Genes: Mtmr3 or Ptprz1 or Ptpro or Cdkn3 or Ptprn2 or Dusp9 or Mtmr4 or Ptpn5 or Eya4 or Ptp4a2 or LOC100755361 or Dusp15 or Ssh2 or Dusp4 or Ptpre or Ptpn4 or LOC100757114 or Dusp18 or Dusp19 or Dusp2 or LOC100758361 or Ptpn20 or Dusp5 or Ptpn12 or Ptpn6 or Dusp22 or Cdc14b or Ubash3a or Ptprd or LOC100760949 or Ptpn1 or Dusp3 or Ptprg or Ptpn14 or Dusp26 or Ptprm or Ptprc or Ssh3 or LOC100762307 or Ptpn7 or Ptpn22 or Ptp4a1 or LOC100763249 or Dusp29 or Ptpmt1 or Pten or LOC100764354 or Dusp6 or Ptpn23 or Ptprr or Ptprh or Ptprb or Ptpn3 or Ptprj or Dusp7 or Cdc25b or Ptpn9 or LOC100766206 or Ptprf or Epm2a or Ptpru or Cdc25a or Dusp14 or Styxl2 or Dusp8 or LOC100768982 or Eya2 or Dusp1 or Ptpra or Pgp or Ptprs or Dusp11 or Ptpn11 or Dusp23 or Eya3 or Ptprt or Cdc14a or Eya1 or Ptp4a3 or Ssh1 or Ptpn18 or Cdc25c or Acp1 or Dusp10 or Ptprq or Dusp16 or Dusp12 or LOC103158664 or Ptpn2 or Ptpn21 or LOC113830718 or Dusp28

Genes: Fgr, Matk, Dyrk4, Btk, Fyn, Clk1, Insrr, Musk, Map2k3, Flt4, Epha3, Ros1, Styk1, Tnk2, Ltk, Erbb3, Map2k4, Tie1, Fgfr2, Fgfr3, Tesk2, Epha8, LOC100774072, Map2k7, Fgfr1, Tyro3, Jak2, Abl1, Ptk6, Hck, Bmx, Flt1, Csk, Dyrk1b, Tyk2, Jak3, Met, Ephb6, Tesk1, LOC100771767, Frk, LOC100774485, Ttk, Clk4, Itk, Pdgfrb, LOC100767740, Epha4, Tek, Ptk2b, Flt3, Map2k2, Dyrk2, Kdr, Ephb2, Pdgfra, Epha7, Tec, Blk, Map2k5, Igf1r, Ntrk3, Erbb2, Lmtk3, Epha2, Abl2, Dyrk3, Epha5, Egfr, Epha1, Fer, Mertk, Ephb1, Kit, Dyrk1a, Fgfr4, Jak1, Ddr2, Mst1r, Lmtk2, Syk, Ret, Axl, Spryd3, Pbk, Ror2, Ptk2, Alk, Insr, Peak1, Tnk1, Clk2, Erbb4, Clk3, Prag1, Fes, Csf1r, Ephb3, Lck, Epha10, Ror1, Ephb4, Src, Ntrk1, Ddr1, Lyn, Mtmr3, Ptprz1, Ptpro, Cdkn3, Ptprn2, Dusp9, Mtmr4, Ptpn5, Eya4, Ptp4a2, LOC100755361, Dusp15, Ssh2, Dusp4, Ptpre, Ptpn4, LOC100757114, Dusp18, Dusp19, Dusp2, LOC100758361, Ptpn20, Dusp5, Ptpn12, Ptpn6, Dusp22, Cdc14b, Ubash3a, Ptprd, LOC100760949, Ptpn1, Dusp3, Ptprg, Ptpn14, Dusp26, Ptprm, Ptprc, Ssh3, LOC100762307, Ptpn7, Ptpn22, Ptp4a1, LOC100763249, Dusp29, Ptpmt1, Pten, LOC100764354, Dusp6, Ptpn23, Ptprr, Ptprh, Ptprb, Ptpn3, Ptprj, Dusp7, Cdc25b, Ptpn9, LOC100766206, Ptprf, Epm2a, Ptpru, Cdc25a, Dusp14, Styxl2, Dusp8, LOC100768982, Eya2, Dusp1, Ptpra, Pgp, Ptprs, Dusp11, Ptpn11, Dusp23, Eya3, Ptprt, Cdc14a, Eya1, Ptp4a3, Ssh1, Ptpn18, Cdc25c, Acp1, Dusp10, Ptprq, Dusp16, Dusp12, LOC103158664, Ptpn2, Ptpn21, LOC113830718, Dusp28, Adprh